One subsystem of 469618.10 (emmamglass/PATHGENN), a genome-scale metabolic model of Fusobacterium varium ATCC 27725: 22 reactions and 30 genes.
The model file names no subsystems; reactions are grouped by the subsystem or pathway that their identifiers have in BiGG, VMH, KEGG or MetaCyc, so a group may be only a fragment of its pathway.
Identifiers like fva:FV113G1_08170 are KEGG genes, often of other species, which seem to stand in for this genome's matching genes.

reaction | equation | compartment | EC | gene rule | PMID
Udp-2,3-Bis(3-Hydroxytetradecanoyl)Glucosamine:2,3-Bis-(3-Hydroxytetradecanoyl)-Alpha-D-Glucosaminyl-1-Phosphate 2,3-Bis(3-Hydroxytetradecanoyl)-Glucosaminyltransferase | UDP-2,3-bis(3-hydroxytetradecanoyl)glucosamine + Lipid X <=> Lipid A disaccharide + UDP | cytosol | 2.4.1.182 | fva:FV113G1_08170 or hmc:HYPMC_2860 | -
Lipid-A 4'-Kinase | ATP + Lipid A disaccharide <=> ADP + H+ + Lipid IV(A) | cytosol | 2.7.1.130 | fva:FV113G1_27660 or paeu:BN889_03330 | -
Cmp-3-Deoxy-D-Manno-Oct-2-Ulosonate:Lipid Iva 3-Deoxy-D-Manno-Oct-2-Ulosonate Transferase | CMP-KDO + Lipid IV(A) <=> KDO-lipid IV(A) + CMP + H+ | cytosol | 2.4.99.12 | frf:LO80_08285 or metg:HT051_13350 or hor:Hore_18890 or hhl:Halha_2401 | -
Cmp-3-Deoxy-D-Manno-Oct-2-Ulosonate:(Kdo)-Lipid Iva 3-Deoxy-D-Manno-Oct-2-Ulosonate Transferase | KDO-lipid IV(A) + CMP-KDO <=> kdo2-lipid iva + CMP + H+ | cytosol | 2.4.99.13 | frf:LO80_08285 or metg:HT051_13350 or hor:Hore_18890 or hhl:Halha_2401 | -
LAUROYLACYLTRAN-RXN | kdo2-lipid iva + Dodecanoyl-ACP <=> Lauroyl-KDO2-lipid IV(A) + ACP | cytosol | 2.3.1.-, 2.3.1.241 | fva:FV113G1_14130 | -
Endotoxin Synthesis (myristoyl transferase) | kdo2-lipid a + ACP <=> Lauroyl-KDO2-lipid IV(A) + Myristoyl-ACP | cytosol | 2.3.1.- | btrh:F543_17070 | -
(3R)-3-Hydroxymyristoyl-[Acyl-Carrier Protein]:Udp-3-O-[(3R)-3-Hydroxymyristoyl]-Alpha-D-Glucosamine N-Acetyltransferase | UDP-2,3-bis(3-hydroxytetradecanoyl)glucosamine + ACP <=> UDP-3-O-(beta-hydroxymyristoyl)-D-glucosamine + HMA | cytosol | 2.3.1.191 | fus:HMPREF0409_01484 or ful:C4N20_00040 or fhw:RN87_00955 | -
LpxC deacetylase | UDP-3-O-(beta-hydroxymyristoyl)-N-acetylglucosamine + H2O <=> Acetate + UDP-3-O-(beta-hydroxymyristoyl)-D-glucosamine | cytosol | 3.5.1.108 | fva:FV113G1_08130 | -
(R)-3-Hydroxytetradecanoly-[Acyl-Carrier-Protein]:Udp-N-Acetyl-Glucosamine 3-O-(3-Hydroxytetradecanoyl)Transferase | UDP-N-acetylglucosamine + H+ + HMA <=> UDP-3-O-(beta-hydroxymyristoyl)-N-acetylglucosamine + ACP | cytosol | 2.3.1.129 | fva:FV113G1_08150 | -
Atp:(Kdo)-Lipid Iva 3-Deoxy-Alpha-D-Manno-Oct-2-Ulopyranose 4-Phosphotransferase | ATP + KDO-lipid IV(A) <=> 4-O-Phospho-alpha-Kdo-(2->6)-lipid IVA + ADP + H+ | cytosol | 2.7.1.166 | mme:Marme_2846 or ksd:KS2013_266 | -
sedoheptulose 7-phosphate isomerase | Sedoheptulose7-phosphate <=> D-Glycero-D-manno-heptose7-phosphate | cytosol | 5.3.1.28 | ful:C4N20_04105 or ful:C4N20_01240 | -
D-glycero-D-manno-heptose 7-phosphate kinase | ATP + D-Glycero-D-manno-heptose7-phosphate <=> D-Glycero-D-manno-heptose1-7-bisphosphate + ADP + H+ | cytosol | 2.7.1.167 | fva:FV113G1_02910 | -
D-Glycero-Beta-D-Manno-Heptose 1,7-Bisphosphate 7-Phosphohydrolase | H2O + D-Glycero-D-manno-heptose1-7-bisphosphate <=> Phosphate + D-Glycero-D-manno-heptose1-phosphate | cytosol | 3.1.3.82 | fva:FV113G1_35060 or cjz:M635_02805 | -
D-glycero-D-manno-hepose 1-phosphate adenyltransferase | D-Glycero-D-manno-heptose1-phosphate + ATP => ADP-D-glycero-D-manno-heptose + PPi | cytosol | 2.7.7.70 | fva:FV113G1_02910 or fva:FV113G1_06760 | -
ADP-D-glycero-D-manno-heptose 6-epimerase | ADP-D-glycero-D-manno-heptose <=> ADP-L-glycero-D-manno-heptose | cytosol | 5.1.3.20 | fva:FV113G1_05140 | -
D-glycero-alpha-D-manno-heptose 7-phosphate aldose-ketose-isomerase | Sedoheptulose7-phosphate <=> (5R)-5-[(1R)-1-hydroxy-2-(phosphonatooxy)ethyl]-alpha-D-lyxopyranose | cytosol | 5.3.1.28 | ful:C4N20_04105 or ful:C4N20_01240 | -
ATP:D-glycero-alpha-D-manno-heptose 7-phosphate 1-phosphotransferase | (5R)-5-[(1R)-1-hydroxy-2-(phosphonatooxy)ethyl]-alpha-D-lyxopyranose + ATP <=> (5R)-5-[(1R)-1-hydroxy-2-(phosphonatooxy)ethyl]-1-O-phosphonato-alpha-D-lyxopyranose + ADP + H+ | cytosol | 2.7.1.168 | fva:FV113G1_09550 | -
D-Glycero-Alpha-D-Manno-Heptose 1,7-Bisphosphate 7-Phosphohydrolase | H2O + (5R)-5-[(1R)-1-hydroxy-2-(phosphonatooxy)ethyl]-1-O-phosphonato-alpha-D-lyxopyranose <=> 1-O-phosphonato-D-glycero-alpha-D-manno-heptopyranose + Phosphate | cytosol | 3.1.3.83 | fva:FV113G1_35060 or cjz:M635_02805 | -
Gtp:D-Glycero-Alpha-D-Manno-Heptose 1-Phosphate Guanylyltransferase | GTP + 1-O-phosphonato-D-glycero-alpha-D-manno-heptopyranose <=> GDP-D-alpha-D-heptose + PPi | cytosol | 2.7.7.71 | fva:FV113G1_09570 | -
2-Dehydro-3-deoxy-D-octonate-8-phosphate | H2O + Phosphoenolpyruvate + D-Arabinose5-phosphate => Phosphate + 3-Deoxy-D-manno-octulosonate8-phosphate | cytosol | 2.5.1.55, 4.1.2.16 | ful:C4N20_07730 | -
3-Deoxy-Manno-Octulosonate-8-Phosphatase | 3-Deoxy-D-manno-octulosonate8-phosphate + H2O => Phosphate + KDO | cytosol | 3.1.3.45 | fva:FV113G1_11990 or era:ERE_05920 | -
CTP:3-deoxy-D-manno-octulosonate cytidylyltransferase | KDO + CTP => CMP-KDO + PPi + H+ | cytosol | 2.7.7.38 | ful:C4N20_10570 | -

Subsystem: Lipopolysaccharide biosynthesis